Degradation of aromatic compounds - Peribacillus sp. S4
KEGG pathway pers01220
Organism: Peribacillus sp. S4 (Prokaryotes > Bacteria > Bacilli > Peribacillus)
Projected from a reference pathway through KEGG orthologs, so not all of it need apply to this organism.
Only part of this genome's gene assignments is listed here.
Class: Pathway map

Microorganisms are known to be capable of degrading diverse chemical substances including man-made chemicals in the environment that are mostly aromatic compounds. This diagram illustrates combination patterns of reaction modules for biodegradation of aromatic compounds, consisting of three main types of ring dihydroxylation modules, followed by meta- or ortho-cleavage modules, together with an optional preprocessing module for converting methyl group to carboxyl group on the aromatic ring.

Reactions
2-Hydroxy-5-carboxymethylmuconate semialdehyde => 5-Carboxymethyl-2-hydroxymuconate. 2-Hydroxy-5-carboxymethylmuconate semialdehyde + NAD+ + H2O <=> 5-Carboxymethyl-2-hydroxymuconate + NADH + H+ (R04418, EC 1.2.1.60). Catalysed by 5-carboxymethyl-2-hydroxymuconic-semialdehyde dehydrogenase: hpaE (ACJ9PY_16385).
cis,cis-Muconate <=> (S)-5-Oxo-2,5-dihydrofuran-2-acetate (R06989, EC 5.5.1.1). Catalysed by muconate cycloisomerase: ACJ9PY_10120.
3-Methyl-cis,cis-hexadienedioate <=> 3-Methylmuconolactone (R09229, EC 5.5.1.1). Catalysed by muconate cycloisomerase: ACJ9PY_10120.
4-Hydroxyphenylacetate => 3,4-Dihydroxyphenylacetate. 4-Hydroxyphenylacetate + Oxygen + NADH + H+ <=> 3,4-Dihydroxyphenylacetate + NAD+ + H2O (R02698, EC 1.14.14.9). Catalysed by 4-hydroxyphenylacetate 3-monooxygenase: hpaB (ACJ9PY_16360).
1-Hydroxymethylnaphthalene => 1-Naphthaldehyde. 1-Hydroxymethylnaphthalene + NAD+ <=> 1-Naphthaldehyde + NADH + H+ (R06917, EC 1.1.1.1). Catalysed by S-(hydroxymethyl)glutathione dehydrogenase / alcohol dehydrogenase: ACJ9PY_04090; alcohol dehydrogenase, propanol-preferring: adhP (ACJ9PY_02470).
(2-Naphthyl)methanol => 2-Naphthaldehyde. (2-Naphthyl)methanol + NAD+ <=> 2-Naphthaldehyde + NADH + H+ (R06927, EC 1.1.1.1). Catalysed by S-(hydroxymethyl)glutathione dehydrogenase / alcohol dehydrogenase: ACJ9PY_04090; alcohol dehydrogenase, propanol-preferring: adhP.
